ecoli (jotech/gapseq): biphenyl degradation
Organism: an organism or community that the file does not name
6 reactions and 2 genes.

- H2O + 2,6-Dioxo-6-phenylhexa-3-enoate => H+ + Benzoate + Oxopent-4-enoate in the cytosol. 2,6-Dioxo-6-phenylhexa-3-enoate benzoylhydrolase (EC 3.7.1.8), encoded by NP_414883.5.
- NAD + cis-2,3-Dihydro-2,3-dihydroxybiphenyl <=> H+ + NADH + 3-Phenylcatechol in the cytosol. cis-3-phenylcyclohexa-3,5-diene-1,2-diol:NAD+ oxidoreductase (EC 1.3.1.56), encoded by NP_417036.1.
- NAD + cis-2,3-Dihydro-2,3-dihydroxy-4'-chlorobiphenyl <=> H+ + NADH + 2,3-Dihydroxy-4'-chlorobiphenyl in the cytosol. cis-2,3-dihydro-2,3-dihydroxy-4'-chlorobiphenyl:NAD+ oxidoreductase (EC 1.3.1.56), encoded by NP_417036.1.
- H2O + 2-Hydroxy-6-oxo-6-(4'-chlorophenyl)-hexa-2,4-dienoate => H+ + Oxopent-4-enoate + 4-Chlorobenzoate in the cytosol. 2-Hydroxy-6-oxo-6-(4'-chlorophenyl)-hexa-2,4-dienoate benzoylhydrolase (EC 3.7.1.8), encoded by NP_414883.5.
- H2O + 2-Hydroxy-6-oxo-6-(2-hydroxyphenyl)-hexa-2,4-dienoate => H+ + Oxopent-4-enoate + SALC in the cytosol. 2-hydroxy-6-oxo-6-(2-hydroxyphenyl)-hexa-2,4-dienoate benzoylhydrolase (EC 3.7.1.8), encoded by NP_414883.5.
- H2O + 2-Hydroxy-6-oxo-6-(2-hydroxyphenoxy)-hexa-2,4-dienoate <=> H+ + Catechol + 2-Hydroxymuconate in the cytosol. 2-hydroxy-6-oxo-6-(2-hydroxyphenoxy)-hexa-2,4-dienoate benzoylhydrolase (EC 3.7.1.8), encoded by NP_414883.5.